One subsystem of Lactobacillus plantarum subsp. plantarum NC8 (Tjmoutinho/Lactobacillus), a genome-scale metabolic model of Lactiplantibacillus plantarum subsp. plantarum NC8: 3 reactions and 1 gene.
The model file names no subsystems; reactions are grouped by the subsystem or pathway that their identifiers have in BiGG, VMH, KEGG or MetaCyc, so a group may be only a fragment of its pathway.

1. rxn07875, EC 1.2.1.-, 1.2.1.86
   H2O + NAD + Geranial <-> NADH + 2 H+ + Geranic acid  (cytosol)
   Genes: 1036177_._3_._peg_._2748

2. rxn07876, EC 1.2.1.-
   H2O + NAD + (R)-(+)-Citronellal <-> NADH + 2 H+ + Citronellate  (cytosol)
   Genes: 1036177_._3_._peg_._2748

3. rxn07885, EC 1.2.1.-
   H2O + NAD + (S)-(-)-Citronellal <-> NADH + 2 H+ + Citronellate  (cytosol)
   Genes: 1036177_._3_._peg_._2748

Subsystem: Geraniol degradation